modelPP_COL (edkerk/pcSecYeastSpecies): Reactions with no subsystem (part 91 of 117)
Organism: Komagataella phaffii GS115
18080 reactions and 849 genes.

reaction | equation | compartment | EC | gene rule | PMID
r_PAS_chr3_0507_peptide_translation | 2118 H2O + 1059 ATP + 1059 GTP + 22 L-Tyrosyl-tRNA(Tyr) + 41 L-Alanyl-tRNA(Ala) + 18 L-Arginyl-tRNA(Arg) + 19 L-Asparaginyl-tRNA(Asn) + 9 L-Cysteinyl-tRNA(Cys) + 16 L-Glutaminyl-tRNA(Gln) + 21 Glycyl-tRNA(Gly) + 9 L-Histidyl-tRNA(His) + 45 L-Isoleucyl-tRNA(Ile) + 37 L-Leucyl-tRNA(Leu) + 43 L-Lysine-tRNA (Lys) + 20 L-Methionyl-tRNA (Met) + 28 L-Phenylalanyl-tRNA(Phe) + 30 L-Prolyl-tRNA(Pro) + 35 L-Seryl-tRNA(Ser) + 23 L-Threonyl-tRNA(Thr) + 10 L-Tryptophanyl-tRNA(Trp) + 37 L-Valyl-tRNA(Val) + 35 L-Aspartyl-tRNA(Asp) + 31 L-Glutamyl-tRNA(Glu) -> 2118 H+ + 2118 Phosphate + 1059 ADP + 1059 GDP + 22 tRNA(Tyr) + 41 tRNA(Ala) + 18 tRNA(Arg) + 19 tRNA(Asn) + 9 tRNA(Cys) + 16 tRNA(Gln) + 21 tRNA(Gly) + 9 tRNA(His) + 45 tRNA(Ile) + 37 tRNA(Leu) + 43 tRNA(Lys) + 20 tRNA(Met) + 28 tRNA(Phe) + 30 tRNA(Pro) + 35 tRNA(Ser) + 23 tRNA(Thr) + 10 tRNA(Trp) + 37 tRNA(Val) + 35 tRNA(Asp) + 31 tRNA (Glu) + PAS_chr3_0507_peptide | cytoplasm | - | - | -
r_PAS_chr3_0510_peptide_translation | 2238 H2O + 1119 ATP + 1119 GTP + 20 L-Tyrosyl-tRNA(Tyr) + 26 L-Alanyl-tRNA(Ala) + 34 L-Arginyl-tRNA(Arg) + 31 L-Asparaginyl-tRNA(Asn) + 3 L-Cysteinyl-tRNA(Cys) + 30 L-Glutaminyl-tRNA(Gln) + 19 Glycyl-tRNA(Gly) + 14 L-Histidyl-tRNA(His) + 33 L-Isoleucyl-tRNA(Ile) + 51 L-Leucyl-tRNA(Leu) + 56 L-Lysine-tRNA (Lys) + 9 L-Methionyl-tRNA (Met) + 14 L-Phenylalanyl-tRNA(Phe) + 20 L-Prolyl-tRNA(Pro) + 53 L-Seryl-tRNA(Ser) + 31 L-Threonyl-tRNA(Thr) + L-Tryptophanyl-tRNA(Trp) + 14 L-Valyl-tRNA(Val) + 40 L-Aspartyl-tRNA(Asp) + 60 L-Glutamyl-tRNA(Glu) -> 2238 H+ + 2238 Phosphate + 1119 ADP + 1119 GDP + 20 tRNA(Tyr) + 26 tRNA(Ala) + 34 tRNA(Arg) + 31 tRNA(Asn) + 3 tRNA(Cys) + 30 tRNA(Gln) + 19 tRNA(Gly) + 14 tRNA(His) + 33 tRNA(Ile) + 51 tRNA(Leu) + 56 tRNA(Lys) + 9 tRNA(Met) + 14 tRNA(Phe) + 20 tRNA(Pro) + 53 tRNA(Ser) + 31 tRNA(Thr) + tRNA(Trp) + 14 tRNA(Val) + 40 tRNA(Asp) + 60 tRNA (Glu) + PAS_chr3_0510_peptide | cytoplasm | - | - | -
r_PAS_chr3_0511_peptide_translation | 2170 H2O + 1085 ATP + 1085 GTP + 22 L-Tyrosyl-tRNA(Tyr) + 47 L-Alanyl-tRNA(Ala) + 12 L-Arginyl-tRNA(Arg) + 19 L-Asparaginyl-tRNA(Asn) + 15 L-Cysteinyl-tRNA(Cys) + 11 L-Glutaminyl-tRNA(Gln) + 36 Glycyl-tRNA(Gly) + 9 L-Histidyl-tRNA(His) + 44 L-Isoleucyl-tRNA(Ile) + 51 L-Leucyl-tRNA(Leu) + 20 L-Lysine-tRNA (Lys) + 13 L-Methionyl-tRNA (Met) + 48 L-Phenylalanyl-tRNA(Phe) + 18 L-Prolyl-tRNA(Pro) + 58 L-Seryl-tRNA(Ser) + 31 L-Threonyl-tRNA(Thr) + 12 L-Tryptophanyl-tRNA(Trp) + 40 L-Valyl-tRNA(Val) + 20 L-Aspartyl-tRNA(Asp) + 16 L-Glutamyl-tRNA(Glu) -> 2170 H+ + 2170 Phosphate + 1085 ADP + 1085 GDP + 22 tRNA(Tyr) + 47 tRNA(Ala) + 12 tRNA(Arg) + 19 tRNA(Asn) + 15 tRNA(Cys) + 11 tRNA(Gln) + 36 tRNA(Gly) + 9 tRNA(His) + 44 tRNA(Ile) + 51 tRNA(Leu) + 20 tRNA(Lys) + 13 tRNA(Met) + 48 tRNA(Phe) + 18 tRNA(Pro) + 58 tRNA(Ser) + 31 tRNA(Thr) + 12 tRNA(Trp) + 40 tRNA(Val) + 20 tRNA(Asp) + 16 tRNA (Glu) + PAS_chr3_0511_peptide | cytoplasm | - | - | -
r_PAS_chr3_0512_peptide_translation | 3106 H2O + 1553 ATP + 1553 GTP + 28 L-Tyrosyl-tRNA(Tyr) + 32 L-Alanyl-tRNA(Ala) + 28 L-Arginyl-tRNA(Arg) + 37 L-Asparaginyl-tRNA(Asn) + 3 L-Cysteinyl-tRNA(Cys) + 19 L-Glutaminyl-tRNA(Gln) + 40 Glycyl-tRNA(Gly) + 12 L-Histidyl-tRNA(His) + 41 L-Isoleucyl-tRNA(Ile) + 73 L-Leucyl-tRNA(Leu) + 52 L-Lysine-tRNA (Lys) + 13 L-Methionyl-tRNA (Met) + 29 L-Phenylalanyl-tRNA(Phe) + 44 L-Prolyl-tRNA(Pro) + 85 L-Seryl-tRNA(Ser) + 43 L-Threonyl-tRNA(Thr) + 4 L-Tryptophanyl-tRNA(Trp) + 40 L-Valyl-tRNA(Val) + 86 L-Aspartyl-tRNA(Asp) + 67 L-Glutamyl-tRNA(Glu) -> 3106 H+ + 3106 Phosphate + 1553 ADP + 1553 GDP + 28 tRNA(Tyr) + 32 tRNA(Ala) + 28 tRNA(Arg) + 37 tRNA(Asn) + 3 tRNA(Cys) + 19 tRNA(Gln) + 40 tRNA(Gly) + 12 tRNA(His) + 41 tRNA(Ile) + 73 tRNA(Leu) + 52 tRNA(Lys) + 13 tRNA(Met) + 29 tRNA(Phe) + 44 tRNA(Pro) + 85 tRNA(Ser) + 43 tRNA(Thr) + 4 tRNA(Trp) + 40 tRNA(Val) + 86 tRNA(Asp) + 67 tRNA (Glu) + PAS_chr3_0512_peptide | cytoplasm | - | - | -
r_PAS_chr3_0519_peptide_translation | 2218 H2O + 1109 ATP + 1109 GTP + 16 L-Tyrosyl-tRNA(Tyr) + 32 L-Alanyl-tRNA(Ala) + 12 L-Arginyl-tRNA(Arg) + 23 L-Asparaginyl-tRNA(Asn) + 3 L-Cysteinyl-tRNA(Cys) + 15 L-Glutaminyl-tRNA(Gln) + 39 Glycyl-tRNA(Gly) + 8 L-Histidyl-tRNA(His) + 57 L-Isoleucyl-tRNA(Ile) + 80 L-Leucyl-tRNA(Leu) + 25 L-Lysine-tRNA (Lys) + 9 L-Methionyl-tRNA (Met) + 41 L-Phenylalanyl-tRNA(Phe) + 19 L-Prolyl-tRNA(Pro) + 61 L-Seryl-tRNA(Ser) + 30 L-Threonyl-tRNA(Thr) + 8 L-Tryptophanyl-tRNA(Trp) + 45 L-Valyl-tRNA(Val) + 21 L-Aspartyl-tRNA(Asp) + 10 L-Glutamyl-tRNA(Glu) -> 2218 H+ + 2218 Phosphate + 1109 ADP + 1109 GDP + 16 tRNA(Tyr) + 32 tRNA(Ala) + 12 tRNA(Arg) + 23 tRNA(Asn) + 3 tRNA(Cys) + 15 tRNA(Gln) + 39 tRNA(Gly) + 8 tRNA(His) + 57 tRNA(Ile) + 80 tRNA(Leu) + 25 tRNA(Lys) + 9 tRNA(Met) + 41 tRNA(Phe) + 19 tRNA(Pro) + 61 tRNA(Ser) + 30 tRNA(Thr) + 8 tRNA(Trp) + 45 tRNA(Val) + 21 tRNA(Asp) + 10 tRNA (Glu) + PAS_chr3_0519_peptide | cytoplasm | - | - | -
r_PAS_chr3_0528_peptide_translation | 1782 H2O + 891 ATP + 891 GTP + 16 L-Tyrosyl-tRNA(Tyr) + 40 L-Alanyl-tRNA(Ala) + 11 L-Arginyl-tRNA(Arg) + 16 L-Asparaginyl-tRNA(Asn) + 6 L-Cysteinyl-tRNA(Cys) + 13 L-Glutaminyl-tRNA(Gln) + 29 Glycyl-tRNA(Gly) + 5 L-Histidyl-tRNA(His) + 28 L-Isoleucyl-tRNA(Ile) + 46 L-Leucyl-tRNA(Leu) + 34 L-Lysine-tRNA (Lys) + 8 L-Methionyl-tRNA (Met) + 16 L-Phenylalanyl-tRNA(Phe) + 22 L-Prolyl-tRNA(Pro) + 31 L-Seryl-tRNA(Ser) + 27 L-Threonyl-tRNA(Thr) + 6 L-Tryptophanyl-tRNA(Trp) + 34 L-Valyl-tRNA(Val) + 25 L-Aspartyl-tRNA(Asp) + 32 L-Glutamyl-tRNA(Glu) -> 1782 H+ + 1782 Phosphate + 891 ADP + 891 GDP + 16 tRNA(Tyr) + 40 tRNA(Ala) + 11 tRNA(Arg) + 16 tRNA(Asn) + 6 tRNA(Cys) + 13 tRNA(Gln) + 29 tRNA(Gly) + 5 tRNA(His) + 28 tRNA(Ile) + 46 tRNA(Leu) + 34 tRNA(Lys) + 8 tRNA(Met) + 16 tRNA(Phe) + 22 tRNA(Pro) + 31 tRNA(Ser) + 27 tRNA(Thr) + 6 tRNA(Trp) + 34 tRNA(Val) + 25 tRNA(Asp) + 32 tRNA (Glu) + PAS_chr3_0528_peptide | cytoplasm | - | - | -
r_PAS_chr3_0535_peptide_translation | 1538 H2O + 769 ATP + 769 GTP + 27 L-Tyrosyl-tRNA(Tyr) + 15 L-Alanyl-tRNA(Ala) + 10 L-Arginyl-tRNA(Arg) + 12 L-Asparaginyl-tRNA(Asn) + 3 L-Cysteinyl-tRNA(Cys) + 11 L-Glutaminyl-tRNA(Gln) + 22 Glycyl-tRNA(Gly) + 22 L-Histidyl-tRNA(His) + 13 L-Isoleucyl-tRNA(Ile) + 53 L-Leucyl-tRNA(Leu) + 20 L-Lysine-tRNA (Lys) + 13 L-Methionyl-tRNA (Met) + 26 L-Phenylalanyl-tRNA(Phe) + 20 L-Prolyl-tRNA(Pro) + 16 L-Seryl-tRNA(Ser) + 18 L-Threonyl-tRNA(Thr) + 8 L-Tryptophanyl-tRNA(Trp) + 28 L-Valyl-tRNA(Val) + 22 L-Aspartyl-tRNA(Asp) + 25 L-Glutamyl-tRNA(Glu) -> 1538 H+ + 1538 Phosphate + 769 ADP + 769 GDP + 27 tRNA(Tyr) + 15 tRNA(Ala) + 10 tRNA(Arg) + 12 tRNA(Asn) + 3 tRNA(Cys) + 11 tRNA(Gln) + 22 tRNA(Gly) + 22 tRNA(His) + 13 tRNA(Ile) + 53 tRNA(Leu) + 20 tRNA(Lys) + 13 tRNA(Met) + 26 tRNA(Phe) + 20 tRNA(Pro) + 16 tRNA(Ser) + 18 tRNA(Thr) + 8 tRNA(Trp) + 28 tRNA(Val) + 22 tRNA(Asp) + 25 tRNA (Glu) + PAS_chr3_0535_peptide | cytoplasm | - | - | -
r_PAS_chr3_0552_peptide_translation | 1326 H2O + 663 ATP + 663 GTP + 11 L-Tyrosyl-tRNA(Tyr) + 20 L-Alanyl-tRNA(Ala) + 14 L-Arginyl-tRNA(Arg) + 15 L-Asparaginyl-tRNA(Asn) + 2 L-Cysteinyl-tRNA(Cys) + 5 L-Glutaminyl-tRNA(Gln) + 20 Glycyl-tRNA(Gly) + 8 L-Histidyl-tRNA(His) + 28 L-Isoleucyl-tRNA(Ile) + 37 L-Leucyl-tRNA(Leu) + 22 L-Lysine-tRNA (Lys) + 12 L-Methionyl-tRNA (Met) + 16 L-Phenylalanyl-tRNA(Phe) + 12 L-Prolyl-tRNA(Pro) + 26 L-Seryl-tRNA(Ser) + 14 L-Threonyl-tRNA(Thr) + 2 L-Tryptophanyl-tRNA(Trp) + 29 L-Valyl-tRNA(Val) + 22 L-Aspartyl-tRNA(Asp) + 16 L-Glutamyl-tRNA(Glu) -> 1326 H+ + 1326 Phosphate + 663 ADP + 663 GDP + 11 tRNA(Tyr) + 20 tRNA(Ala) + 14 tRNA(Arg) + 15 tRNA(Asn) + 2 tRNA(Cys) + 5 tRNA(Gln) + 20 tRNA(Gly) + 8 tRNA(His) + 28 tRNA(Ile) + 37 tRNA(Leu) + 22 tRNA(Lys) + 12 tRNA(Met) + 16 tRNA(Phe) + 12 tRNA(Pro) + 26 tRNA(Ser) + 14 tRNA(Thr) + 2 tRNA(Trp) + 29 tRNA(Val) + 22 tRNA(Asp) + 16 tRNA (Glu) + PAS_chr3_0552_peptide | cytoplasm | - | - | -
r_PAS_chr3_0561_peptide_translation | 2490 H2O + 1245 ATP + 1245 GTP + 25 L-Tyrosyl-tRNA(Tyr) + 44 L-Alanyl-tRNA(Ala) + 26 L-Arginyl-tRNA(Arg) + 27 L-Asparaginyl-tRNA(Asn) + 4 L-Cysteinyl-tRNA(Cys) + 14 L-Glutaminyl-tRNA(Gln) + 46 Glycyl-tRNA(Gly) + 26 L-Histidyl-tRNA(His) + 42 L-Isoleucyl-tRNA(Ile) + 57 L-Leucyl-tRNA(Leu) + 32 L-Lysine-tRNA (Lys) + 12 L-Methionyl-tRNA (Met) + 29 L-Phenylalanyl-tRNA(Phe) + 29 L-Prolyl-tRNA(Pro) + 53 L-Seryl-tRNA(Ser) + 32 L-Threonyl-tRNA(Thr) + 11 L-Tryptophanyl-tRNA(Trp) + 40 L-Valyl-tRNA(Val) + 40 L-Aspartyl-tRNA(Asp) + 33 L-Glutamyl-tRNA(Glu) -> 2490 H+ + 2490 Phosphate + 1245 ADP + 1245 GDP + 25 tRNA(Tyr) + 44 tRNA(Ala) + 26 tRNA(Arg) + 27 tRNA(Asn) + 4 tRNA(Cys) + 14 tRNA(Gln) + 46 tRNA(Gly) + 26 tRNA(His) + 42 tRNA(Ile) + 57 tRNA(Leu) + 32 tRNA(Lys) + 12 tRNA(Met) + 29 tRNA(Phe) + 29 tRNA(Pro) + 53 tRNA(Ser) + 32 tRNA(Thr) + 11 tRNA(Trp) + 40 tRNA(Val) + 40 tRNA(Asp) + 33 tRNA (Glu) + PAS_chr3_0561_peptide | cytoplasm | - | - | -
r_PAS_chr3_0566_peptide_translation | 1566 H2O + 783 ATP + 783 GTP + 14 L-Tyrosyl-tRNA(Tyr) + 36 L-Alanyl-tRNA(Ala) + 11 L-Arginyl-tRNA(Arg) + 20 L-Asparaginyl-tRNA(Asn) + L-Cysteinyl-tRNA(Cys) + 12 L-Glutaminyl-tRNA(Gln) + 30 Glycyl-tRNA(Gly) + 9 L-Histidyl-tRNA(His) + 25 L-Isoleucyl-tRNA(Ile) + 37 L-Leucyl-tRNA(Leu) + 27 L-Lysine-tRNA (Lys) + 6 L-Methionyl-tRNA (Met) + 16 L-Phenylalanyl-tRNA(Phe) + 15 L-Prolyl-tRNA(Pro) + 32 L-Seryl-tRNA(Ser) + 20 L-Threonyl-tRNA(Thr) + 2 L-Tryptophanyl-tRNA(Trp) + 35 L-Valyl-tRNA(Val) + 18 L-Aspartyl-tRNA(Asp) + 25 L-Glutamyl-tRNA(Glu) -> 1566 H+ + 1566 Phosphate + 783 ADP + 783 GDP + 14 tRNA(Tyr) + 36 tRNA(Ala) + 11 tRNA(Arg) + 20 tRNA(Asn) + tRNA(Cys) + 12 tRNA(Gln) + 30 tRNA(Gly) + 9 tRNA(His) + 25 tRNA(Ile) + 37 tRNA(Leu) + 27 tRNA(Lys) + 6 tRNA(Met) + 16 tRNA(Phe) + 15 tRNA(Pro) + 32 tRNA(Ser) + 20 tRNA(Thr) + 2 tRNA(Trp) + 35 tRNA(Val) + 18 tRNA(Asp) + 25 tRNA (Glu) + PAS_chr3_0566_peptide | cytoplasm | - | - | -
r_PAS_chr3_0568_peptide_translation | 6978 H2O + 3489 ATP + 3489 GTP + 68 L-Tyrosyl-tRNA(Tyr) + 104 L-Alanyl-tRNA(Ala) + 86 L-Arginyl-tRNA(Arg) + 64 L-Asparaginyl-tRNA(Asn) + 20 L-Cysteinyl-tRNA(Cys) + 82 L-Glutaminyl-tRNA(Gln) + 111 Glycyl-tRNA(Gly) + 34 L-Histidyl-tRNA(His) + 100 L-Isoleucyl-tRNA(Ile) + 134 L-Leucyl-tRNA(Leu) + 91 L-Lysine-tRNA (Lys) + 56 L-Methionyl-tRNA (Met) + 56 L-Phenylalanyl-tRNA(Phe) + 133 L-Prolyl-tRNA(Pro) + 160 L-Seryl-tRNA(Ser) + 102 L-Threonyl-tRNA(Thr) + 14 L-Tryptophanyl-tRNA(Trp) + 110 L-Valyl-tRNA(Val) + 104 L-Aspartyl-tRNA(Asp) + 115 L-Glutamyl-tRNA(Glu) -> 6978 H+ + 6978 Phosphate + 3489 ADP + 3489 GDP + 68 tRNA(Tyr) + 104 tRNA(Ala) + 86 tRNA(Arg) + 64 tRNA(Asn) + 20 tRNA(Cys) + 82 tRNA(Gln) + 111 tRNA(Gly) + 34 tRNA(His) + 100 tRNA(Ile) + 134 tRNA(Leu) + 91 tRNA(Lys) + 56 tRNA(Met) + 56 tRNA(Phe) + 133 tRNA(Pro) + 160 tRNA(Ser) + 102 tRNA(Thr) + 14 tRNA(Trp) + 110 tRNA(Val) + 104 tRNA(Asp) + 115 tRNA (Glu) + PAS_chr3_0568_peptide | cytoplasm | - | - | -
r_PAS_chr3_0569_peptide_translation | 2706 H2O + 1353 ATP + 1353 GTP + 31 L-Tyrosyl-tRNA(Tyr) + 38 L-Alanyl-tRNA(Ala) + 30 L-Arginyl-tRNA(Arg) + 39 L-Asparaginyl-tRNA(Asn) + 8 L-Cysteinyl-tRNA(Cys) + 22 L-Glutaminyl-tRNA(Gln) + 59 Glycyl-tRNA(Gly) + 16 L-Histidyl-tRNA(His) + 33 L-Isoleucyl-tRNA(Ile) + 74 L-Leucyl-tRNA(Leu) + 38 L-Lysine-tRNA (Lys) + 13 L-Methionyl-tRNA (Met) + 34 L-Phenylalanyl-tRNA(Phe) + 30 L-Prolyl-tRNA(Pro) + 43 L-Seryl-tRNA(Ser) + 44 L-Threonyl-tRNA(Thr) + 6 L-Tryptophanyl-tRNA(Trp) + 49 L-Valyl-tRNA(Val) + 30 L-Aspartyl-tRNA(Asp) + 39 L-Glutamyl-tRNA(Glu) -> 2706 H+ + 2706 Phosphate + 1353 ADP + 1353 GDP + 31 tRNA(Tyr) + 38 tRNA(Ala) + 30 tRNA(Arg) + 39 tRNA(Asn) + 8 tRNA(Cys) + 22 tRNA(Gln) + 59 tRNA(Gly) + 16 tRNA(His) + 33 tRNA(Ile) + 74 tRNA(Leu) + 38 tRNA(Lys) + 13 tRNA(Met) + 34 tRNA(Phe) + 30 tRNA(Pro) + 43 tRNA(Ser) + 44 tRNA(Thr) + 6 tRNA(Trp) + 49 tRNA(Val) + 30 tRNA(Asp) + 39 tRNA (Glu) + PAS_chr3_0569_peptide | cytoplasm | - | - | -
r_PAS_chr3_0570_peptide_translation | 1238 H2O + 619 ATP + 619 GTP + 14 L-Tyrosyl-tRNA(Tyr) + 19 L-Alanyl-tRNA(Ala) + 13 L-Arginyl-tRNA(Arg) + 10 L-Asparaginyl-tRNA(Asn) + 3 L-Cysteinyl-tRNA(Cys) + 6 L-Glutaminyl-tRNA(Gln) + 14 Glycyl-tRNA(Gly) + 7 L-Histidyl-tRNA(His) + 31 L-Isoleucyl-tRNA(Ile) + 30 L-Leucyl-tRNA(Leu) + 22 L-Lysine-tRNA (Lys) + 14 L-Methionyl-tRNA (Met) + 12 L-Phenylalanyl-tRNA(Phe) + 16 L-Prolyl-tRNA(Pro) + 30 L-Seryl-tRNA(Ser) + 25 L-Threonyl-tRNA(Thr) + L-Tryptophanyl-tRNA(Trp) + 23 L-Valyl-tRNA(Val) + 8 L-Aspartyl-tRNA(Asp) + 11 L-Glutamyl-tRNA(Glu) -> 1238 H+ + 1238 Phosphate + 619 ADP + 619 GDP + 14 tRNA(Tyr) + 19 tRNA(Ala) + 13 tRNA(Arg) + 10 tRNA(Asn) + 3 tRNA(Cys) + 6 tRNA(Gln) + 14 tRNA(Gly) + 7 tRNA(His) + 31 tRNA(Ile) + 30 tRNA(Leu) + 22 tRNA(Lys) + 14 tRNA(Met) + 12 tRNA(Phe) + 16 tRNA(Pro) + 30 tRNA(Ser) + 25 tRNA(Thr) + tRNA(Trp) + 23 tRNA(Val) + 8 tRNA(Asp) + 11 tRNA (Glu) + PAS_chr3_0570_peptide | cytoplasm | - | - | -
r_PAS_chr3_0574_peptide_translation | 1446 H2O + 723 ATP + 723 GTP + 2 L-Tyrosyl-tRNA(Tyr) + 15 L-Alanyl-tRNA(Ala) + 20 L-Arginyl-tRNA(Arg) + 17 L-Asparaginyl-tRNA(Asn) + 11 L-Glutaminyl-tRNA(Gln) + 28 Glycyl-tRNA(Gly) + 9 L-Histidyl-tRNA(His) + 15 L-Isoleucyl-tRNA(Ile) + 27 L-Leucyl-tRNA(Leu) + 28 L-Lysine-tRNA (Lys) + 10 L-Methionyl-tRNA (Met) + 9 L-Phenylalanyl-tRNA(Phe) + 25 L-Prolyl-tRNA(Pro) + 33 L-Seryl-tRNA(Ser) + 30 L-Threonyl-tRNA(Thr) + 27 L-Valyl-tRNA(Val) + 24 L-Aspartyl-tRNA(Asp) + 31 L-Glutamyl-tRNA(Glu) -> 1446 H+ + 1446 Phosphate + 723 ADP + 723 GDP + 2 tRNA(Tyr) + 15 tRNA(Ala) + 20 tRNA(Arg) + 17 tRNA(Asn) + 11 tRNA(Gln) + 28 tRNA(Gly) + 9 tRNA(His) + 15 tRNA(Ile) + 27 tRNA(Leu) + 28 tRNA(Lys) + 10 tRNA(Met) + 9 tRNA(Phe) + 25 tRNA(Pro) + 33 tRNA(Ser) + 30 tRNA(Thr) + 27 tRNA(Val) + 24 tRNA(Asp) + 31 tRNA (Glu) + PAS_chr3_0574_peptide | cytoplasm | - | - | -
r_PAS_chr3_0576_peptide_translation | 2190 H2O + 1095 ATP + 1095 GTP + 15 L-Tyrosyl-tRNA(Tyr) + 61 L-Alanyl-tRNA(Ala) + 35 L-Arginyl-tRNA(Arg) + 17 L-Asparaginyl-tRNA(Asn) + 3 L-Cysteinyl-tRNA(Cys) + 27 L-Glutaminyl-tRNA(Gln) + 47 Glycyl-tRNA(Gly) + 2 L-Histidyl-tRNA(His) + 28 L-Isoleucyl-tRNA(Ile) + 59 L-Leucyl-tRNA(Leu) + 31 L-Lysine-tRNA (Lys) + 6 L-Methionyl-tRNA (Met) + 17 L-Phenylalanyl-tRNA(Phe) + 24 L-Prolyl-tRNA(Pro) + 38 L-Seryl-tRNA(Ser) + 24 L-Threonyl-tRNA(Thr) + 2 L-Tryptophanyl-tRNA(Trp) + 53 L-Valyl-tRNA(Val) + 23 L-Aspartyl-tRNA(Asp) + 35 L-Glutamyl-tRNA(Glu) -> 2190 H+ + 2190 Phosphate + 1095 ADP + 1095 GDP + 15 tRNA(Tyr) + 61 tRNA(Ala) + 35 tRNA(Arg) + 17 tRNA(Asn) + 3 tRNA(Cys) + 27 tRNA(Gln) + 47 tRNA(Gly) + 2 tRNA(His) + 28 tRNA(Ile) + 59 tRNA(Leu) + 31 tRNA(Lys) + 6 tRNA(Met) + 17 tRNA(Phe) + 24 tRNA(Pro) + 38 tRNA(Ser) + 24 tRNA(Thr) + 2 tRNA(Trp) + 53 tRNA(Val) + 23 tRNA(Asp) + 35 tRNA (Glu) + PAS_chr3_0576_peptide | cytoplasm | - | - | -
r_PAS_chr3_0578_peptide_translation | 1282 H2O + 641 ATP + 641 GTP + 9 L-Tyrosyl-tRNA(Tyr) + 15 L-Alanyl-tRNA(Ala) + 20 L-Arginyl-tRNA(Arg) + 10 L-Asparaginyl-tRNA(Asn) + 2 L-Cysteinyl-tRNA(Cys) + 11 L-Glutaminyl-tRNA(Gln) + 22 Glycyl-tRNA(Gly) + 12 L-Histidyl-tRNA(His) + 21 L-Isoleucyl-tRNA(Ile) + 34 L-Leucyl-tRNA(Leu) + 20 L-Lysine-tRNA (Lys) + 8 L-Methionyl-tRNA (Met) + 14 L-Phenylalanyl-tRNA(Phe) + 16 L-Prolyl-tRNA(Pro) + 26 L-Seryl-tRNA(Ser) + 18 L-Threonyl-tRNA(Thr) + 6 L-Tryptophanyl-tRNA(Trp) + 16 L-Valyl-tRNA(Val) + 15 L-Aspartyl-tRNA(Asp) + 25 L-Glutamyl-tRNA(Glu) -> 1282 H+ + 1282 Phosphate + 641 ADP + 641 GDP + 9 tRNA(Tyr) + 15 tRNA(Ala) + 20 tRNA(Arg) + 10 tRNA(Asn) + 2 tRNA(Cys) + 11 tRNA(Gln) + 22 tRNA(Gly) + 12 tRNA(His) + 21 tRNA(Ile) + 34 tRNA(Leu) + 20 tRNA(Lys) + 8 tRNA(Met) + 14 tRNA(Phe) + 16 tRNA(Pro) + 26 tRNA(Ser) + 18 tRNA(Thr) + 6 tRNA(Trp) + 16 tRNA(Val) + 15 tRNA(Asp) + 25 tRNA (Glu) + PAS_chr3_0578_peptide | cytoplasm | - | - | -
r_PAS_chr3_0579_peptide_translation | 2674 H2O + 1337 ATP + 1337 GTP + 25 L-Tyrosyl-tRNA(Tyr) + 70 L-Alanyl-tRNA(Ala) + 33 L-Arginyl-tRNA(Arg) + 22 L-Asparaginyl-tRNA(Asn) + 5 L-Cysteinyl-tRNA(Cys) + 23 L-Glutaminyl-tRNA(Gln) + 36 Glycyl-tRNA(Gly) + 17 L-Histidyl-tRNA(His) + 19 L-Isoleucyl-tRNA(Ile) + 70 L-Leucyl-tRNA(Leu) + 50 L-Lysine-tRNA (Lys) + 14 L-Methionyl-tRNA (Met) + 23 L-Phenylalanyl-tRNA(Phe) + 31 L-Prolyl-tRNA(Pro) + 41 L-Seryl-tRNA(Ser) + 35 L-Threonyl-tRNA(Thr) + 6 L-Tryptophanyl-tRNA(Trp) + 57 L-Valyl-tRNA(Val) + 40 L-Aspartyl-tRNA(Asp) + 51 L-Glutamyl-tRNA(Glu) -> 2674 H+ + 2674 Phosphate + 1337 ADP + 1337 GDP + 25 tRNA(Tyr) + 70 tRNA(Ala) + 33 tRNA(Arg) + 22 tRNA(Asn) + 5 tRNA(Cys) + 23 tRNA(Gln) + 36 tRNA(Gly) + 17 tRNA(His) + 19 tRNA(Ile) + 70 tRNA(Leu) + 50 tRNA(Lys) + 14 tRNA(Met) + 23 tRNA(Phe) + 31 tRNA(Pro) + 41 tRNA(Ser) + 35 tRNA(Thr) + 6 tRNA(Trp) + 57 tRNA(Val) + 40 tRNA(Asp) + 51 tRNA (Glu) + PAS_chr3_0579_peptide | cytoplasm | - | - | -
r_PAS_chr3_0585_peptide_translation | 822 H2O + 411 ATP + 411 GTP + 14 L-Tyrosyl-tRNA(Tyr) + 13 L-Alanyl-tRNA(Ala) + 15 L-Arginyl-tRNA(Arg) + 4 L-Asparaginyl-tRNA(Asn) + 5 L-Cysteinyl-tRNA(Cys) + 9 L-Glutaminyl-tRNA(Gln) + 11 Glycyl-tRNA(Gly) + 6 L-Histidyl-tRNA(His) + 9 L-Isoleucyl-tRNA(Ile) + 10 L-Leucyl-tRNA(Leu) + 8 L-Lysine-tRNA (Lys) + 14 L-Methionyl-tRNA (Met) + 7 L-Phenylalanyl-tRNA(Phe) + 14 L-Prolyl-tRNA(Pro) + 20 L-Seryl-tRNA(Ser) + 12 L-Threonyl-tRNA(Thr) + 4 L-Tryptophanyl-tRNA(Trp) + 17 L-Valyl-tRNA(Val) + 11 L-Aspartyl-tRNA(Asp) + 2 L-Glutamyl-tRNA(Glu) -> 822 H+ + 822 Phosphate + 411 ADP + 411 GDP + 14 tRNA(Tyr) + 13 tRNA(Ala) + 15 tRNA(Arg) + 4 tRNA(Asn) + 5 tRNA(Cys) + 9 tRNA(Gln) + 11 tRNA(Gly) + 6 tRNA(His) + 9 tRNA(Ile) + 10 tRNA(Leu) + 8 tRNA(Lys) + 14 tRNA(Met) + 7 tRNA(Phe) + 14 tRNA(Pro) + 20 tRNA(Ser) + 12 tRNA(Thr) + 4 tRNA(Trp) + 17 tRNA(Val) + 11 tRNA(Asp) + 2 tRNA (Glu) + PAS_chr3_0585_peptide | cytoplasm | - | - | -
r_PAS_chr3_0591_peptide_translation | 1510 H2O + 755 ATP + 755 GTP + 11 L-Tyrosyl-tRNA(Tyr) + 23 L-Alanyl-tRNA(Ala) + 13 L-Arginyl-tRNA(Arg) + 16 L-Asparaginyl-tRNA(Asn) + 8 L-Cysteinyl-tRNA(Cys) + 14 L-Glutaminyl-tRNA(Gln) + 32 Glycyl-tRNA(Gly) + 7 L-Histidyl-tRNA(His) + 28 L-Isoleucyl-tRNA(Ile) + 33 L-Leucyl-tRNA(Leu) + 20 L-Lysine-tRNA (Lys) + 12 L-Methionyl-tRNA (Met) + 17 L-Phenylalanyl-tRNA(Phe) + 14 L-Prolyl-tRNA(Pro) + 36 L-Seryl-tRNA(Ser) + 25 L-Threonyl-tRNA(Thr) + 2 L-Tryptophanyl-tRNA(Trp) + 26 L-Valyl-tRNA(Val) + 19 L-Aspartyl-tRNA(Asp) + 21 L-Glutamyl-tRNA(Glu) -> 1510 H+ + 1510 Phosphate + 755 ADP + 755 GDP + 11 tRNA(Tyr) + 23 tRNA(Ala) + 13 tRNA(Arg) + 16 tRNA(Asn) + 8 tRNA(Cys) + 14 tRNA(Gln) + 32 tRNA(Gly) + 7 tRNA(His) + 28 tRNA(Ile) + 33 tRNA(Leu) + 20 tRNA(Lys) + 12 tRNA(Met) + 17 tRNA(Phe) + 14 tRNA(Pro) + 36 tRNA(Ser) + 25 tRNA(Thr) + 2 tRNA(Trp) + 26 tRNA(Val) + 19 tRNA(Asp) + 21 tRNA (Glu) + PAS_chr3_0591_peptide | cytoplasm | - | - | -
r_PAS_chr3_0597_peptide_translation | 1654 H2O + 827 ATP + 827 GTP + 23 L-Tyrosyl-tRNA(Tyr) + 22 L-Alanyl-tRNA(Ala) + 20 L-Arginyl-tRNA(Arg) + 6 L-Asparaginyl-tRNA(Asn) + 8 L-Cysteinyl-tRNA(Cys) + 9 L-Glutaminyl-tRNA(Gln) + 24 Glycyl-tRNA(Gly) + 17 L-Histidyl-tRNA(His) + 27 L-Isoleucyl-tRNA(Ile) + 54 L-Leucyl-tRNA(Leu) + 11 L-Lysine-tRNA (Lys) + 6 L-Methionyl-tRNA (Met) + 27 L-Phenylalanyl-tRNA(Phe) + 23 L-Prolyl-tRNA(Pro) + 38 L-Seryl-tRNA(Ser) + 31 L-Threonyl-tRNA(Thr) + 9 L-Tryptophanyl-tRNA(Trp) + 34 L-Valyl-tRNA(Val) + 15 L-Aspartyl-tRNA(Asp) + 9 L-Glutamyl-tRNA(Glu) -> 1654 H+ + 1654 Phosphate + 827 ADP + 827 GDP + 23 tRNA(Tyr) + 22 tRNA(Ala) + 20 tRNA(Arg) + 6 tRNA(Asn) + 8 tRNA(Cys) + 9 tRNA(Gln) + 24 tRNA(Gly) + 17 tRNA(His) + 27 tRNA(Ile) + 54 tRNA(Leu) + 11 tRNA(Lys) + 6 tRNA(Met) + 27 tRNA(Phe) + 23 tRNA(Pro) + 38 tRNA(Ser) + 31 tRNA(Thr) + 9 tRNA(Trp) + 34 tRNA(Val) + 15 tRNA(Asp) + 9 tRNA (Glu) + PAS_chr3_0597_peptide | cytoplasm | - | - | -
r_PAS_chr3_0602_peptide_translation | 1342 H2O + 671 ATP + 671 GTP + 25 L-Tyrosyl-tRNA(Tyr) + 26 L-Alanyl-tRNA(Ala) + 11 L-Arginyl-tRNA(Arg) + 7 L-Asparaginyl-tRNA(Asn) + 5 L-Cysteinyl-tRNA(Cys) + 9 L-Glutaminyl-tRNA(Gln) + 18 Glycyl-tRNA(Gly) + 8 L-Histidyl-tRNA(His) + 19 L-Isoleucyl-tRNA(Ile) + 42 L-Leucyl-tRNA(Leu) + 21 L-Lysine-tRNA (Lys) + 6 L-Methionyl-tRNA (Met) + 27 L-Phenylalanyl-tRNA(Phe) + 10 L-Prolyl-tRNA(Pro) + 24 L-Seryl-tRNA(Ser) + 19 L-Threonyl-tRNA(Thr) + 7 L-Tryptophanyl-tRNA(Trp) + 32 L-Valyl-tRNA(Val) + 7 L-Aspartyl-tRNA(Asp) + 12 L-Glutamyl-tRNA(Glu) -> 1342 H+ + 1342 Phosphate + 671 ADP + 671 GDP + 25 tRNA(Tyr) + 26 tRNA(Ala) + 11 tRNA(Arg) + 7 tRNA(Asn) + 5 tRNA(Cys) + 9 tRNA(Gln) + 18 tRNA(Gly) + 8 tRNA(His) + 19 tRNA(Ile) + 42 tRNA(Leu) + 21 tRNA(Lys) + 6 tRNA(Met) + 27 tRNA(Phe) + 10 tRNA(Pro) + 24 tRNA(Ser) + 19 tRNA(Thr) + 7 tRNA(Trp) + 32 tRNA(Val) + 7 tRNA(Asp) + 12 tRNA (Glu) + PAS_chr3_0602_peptide | cytoplasm | - | - | -
r_PAS_chr3_0604_peptide_translation | 1370 H2O + 685 ATP + 685 GTP + 12 L-Tyrosyl-tRNA(Tyr) + 19 L-Alanyl-tRNA(Ala) + 10 L-Arginyl-tRNA(Arg) + 20 L-Asparaginyl-tRNA(Asn) + 6 L-Cysteinyl-tRNA(Cys) + 14 L-Glutaminyl-tRNA(Gln) + 23 Glycyl-tRNA(Gly) + 6 L-Histidyl-tRNA(His) + 29 L-Isoleucyl-tRNA(Ile) + 32 L-Leucyl-tRNA(Leu) + 17 L-Lysine-tRNA (Lys) + 4 L-Methionyl-tRNA (Met) + 8 L-Phenylalanyl-tRNA(Phe) + 14 L-Prolyl-tRNA(Pro) + 32 L-Seryl-tRNA(Ser) + 21 L-Threonyl-tRNA(Thr) + 2 L-Tryptophanyl-tRNA(Trp) + 29 L-Valyl-tRNA(Val) + 16 L-Aspartyl-tRNA(Asp) + 28 L-Glutamyl-tRNA(Glu) -> 1370 H+ + 1370 Phosphate + 685 ADP + 685 GDP + 12 tRNA(Tyr) + 19 tRNA(Ala) + 10 tRNA(Arg) + 20 tRNA(Asn) + 6 tRNA(Cys) + 14 tRNA(Gln) + 23 tRNA(Gly) + 6 tRNA(His) + 29 tRNA(Ile) + 32 tRNA(Leu) + 17 tRNA(Lys) + 4 tRNA(Met) + 8 tRNA(Phe) + 14 tRNA(Pro) + 32 tRNA(Ser) + 21 tRNA(Thr) + 2 tRNA(Trp) + 29 tRNA(Val) + 16 tRNA(Asp) + 28 tRNA (Glu) + PAS_chr3_0604_peptide | cytoplasm | - | - | -
r_PAS_chr3_0606_peptide_translation | 8470 H2O + 4235 ATP + 4235 GTP + 67 L-Tyrosyl-tRNA(Tyr) + 93 L-Alanyl-tRNA(Ala) + 89 L-Arginyl-tRNA(Arg) + 120 L-Asparaginyl-tRNA(Asn) + 31 L-Cysteinyl-tRNA(Cys) + 72 L-Glutaminyl-tRNA(Gln) + 88 Glycyl-tRNA(Gly) + 51 L-Histidyl-tRNA(His) + 162 L-Isoleucyl-tRNA(Ile) + 260 L-Leucyl-tRNA(Leu) + 137 L-Lysine-tRNA (Lys) + 39 L-Methionyl-tRNA (Met) + 128 L-Phenylalanyl-tRNA(Phe) + 69 L-Prolyl-tRNA(Pro) + 198 L-Seryl-tRNA(Ser) + 121 L-Threonyl-tRNA(Thr) + 24 L-Tryptophanyl-tRNA(Trp) + 104 L-Valyl-tRNA(Val) + 138 L-Aspartyl-tRNA(Asp) + 126 L-Glutamyl-tRNA(Glu) -> 8470 H+ + 8470 Phosphate + 4235 ADP + 4235 GDP + 67 tRNA(Tyr) + 93 tRNA(Ala) + 89 tRNA(Arg) + 120 tRNA(Asn) + 31 tRNA(Cys) + 72 tRNA(Gln) + 88 tRNA(Gly) + 51 tRNA(His) + 162 tRNA(Ile) + 260 tRNA(Leu) + 137 tRNA(Lys) + 39 tRNA(Met) + 128 tRNA(Phe) + 69 tRNA(Pro) + 198 tRNA(Ser) + 121 tRNA(Thr) + 24 tRNA(Trp) + 104 tRNA(Val) + 138 tRNA(Asp) + 126 tRNA (Glu) + PAS_chr3_0606_peptide | cytoplasm | - | - | -
r_PAS_chr3_0615_peptide_translation | 614 H2O + 307 ATP + 307 GTP + 6 L-Tyrosyl-tRNA(Tyr) + 12 L-Alanyl-tRNA(Ala) + 11 L-Arginyl-tRNA(Arg) + 6 L-Asparaginyl-tRNA(Asn) + 8 L-Glutaminyl-tRNA(Gln) + 7 Glycyl-tRNA(Gly) + L-Histidyl-tRNA(His) + 10 L-Isoleucyl-tRNA(Ile) + 12 L-Leucyl-tRNA(Leu) + 13 L-Lysine-tRNA (Lys) + 3 L-Methionyl-tRNA (Met) + 6 L-Phenylalanyl-tRNA(Phe) + 7 L-Prolyl-tRNA(Pro) + 13 L-Seryl-tRNA(Ser) + 10 L-Threonyl-tRNA(Thr) + 6 L-Tryptophanyl-tRNA(Trp) + 6 L-Valyl-tRNA(Val) + 6 L-Aspartyl-tRNA(Asp) + 10 L-Glutamyl-tRNA(Glu) -> 614 H+ + 614 Phosphate + 307 ADP + 307 GDP + 6 tRNA(Tyr) + 12 tRNA(Ala) + 11 tRNA(Arg) + 6 tRNA(Asn) + 8 tRNA(Gln) + 7 tRNA(Gly) + tRNA(His) + 10 tRNA(Ile) + 12 tRNA(Leu) + 13 tRNA(Lys) + 3 tRNA(Met) + 6 tRNA(Phe) + 7 tRNA(Pro) + 13 tRNA(Ser) + 10 tRNA(Thr) + 6 tRNA(Trp) + 6 tRNA(Val) + 6 tRNA(Asp) + 10 tRNA (Glu) + PAS_chr3_0615_peptide | cytoplasm | - | - | -
r_PAS_chr3_0619_peptide_translation | 850 H2O + 425 ATP + 425 GTP + 15 L-Tyrosyl-tRNA(Tyr) + 18 L-Alanyl-tRNA(Ala) + 18 L-Arginyl-tRNA(Arg) + 4 L-Asparaginyl-tRNA(Asn) + 10 L-Cysteinyl-tRNA(Cys) + 8 L-Glutaminyl-tRNA(Gln) + 10 Glycyl-tRNA(Gly) + L-Histidyl-tRNA(His) + 16 L-Isoleucyl-tRNA(Ile) + 16 L-Leucyl-tRNA(Leu) + 12 L-Lysine-tRNA (Lys) + 4 L-Methionyl-tRNA (Met) + 6 L-Phenylalanyl-tRNA(Phe) + 14 L-Prolyl-tRNA(Pro) + 10 L-Seryl-tRNA(Ser) + 15 L-Threonyl-tRNA(Thr) + 2 L-Tryptophanyl-tRNA(Trp) + 6 L-Valyl-tRNA(Val) + 8 L-Aspartyl-tRNA(Asp) + 19 L-Glutamyl-tRNA(Glu) -> 850 H+ + 850 Phosphate + 425 ADP + 425 GDP + 15 tRNA(Tyr) + 18 tRNA(Ala) + 18 tRNA(Arg) + 4 tRNA(Asn) + 10 tRNA(Cys) + 8 tRNA(Gln) + 10 tRNA(Gly) + tRNA(His) + 16 tRNA(Ile) + 16 tRNA(Leu) + 12 tRNA(Lys) + 4 tRNA(Met) + 6 tRNA(Phe) + 14 tRNA(Pro) + 10 tRNA(Ser) + 15 tRNA(Thr) + 2 tRNA(Trp) + 6 tRNA(Val) + 8 tRNA(Asp) + 19 tRNA (Glu) + PAS_chr3_0619_peptide | cytoplasm | - | - | -
r_PAS_chr3_0620_peptide_translation | 1510 H2O + 755 ATP + 755 GTP + 15 L-Tyrosyl-tRNA(Tyr) + 20 L-Alanyl-tRNA(Ala) + 12 L-Arginyl-tRNA(Arg) + 23 L-Asparaginyl-tRNA(Asn) + 16 L-Glutaminyl-tRNA(Gln) + 19 Glycyl-tRNA(Gly) + 6 L-Histidyl-tRNA(His) + 32 L-Isoleucyl-tRNA(Ile) + 39 L-Leucyl-tRNA(Leu) + 31 L-Lysine-tRNA (Lys) + 6 L-Methionyl-tRNA (Met) + 18 L-Phenylalanyl-tRNA(Phe) + 17 L-Prolyl-tRNA(Pro) + 27 L-Seryl-tRNA(Ser) + 19 L-Threonyl-tRNA(Thr) + 8 L-Tryptophanyl-tRNA(Trp) + 22 L-Valyl-tRNA(Val) + 24 L-Aspartyl-tRNA(Asp) + 23 L-Glutamyl-tRNA(Glu) -> 1510 H+ + 1510 Phosphate + 755 ADP + 755 GDP + 15 tRNA(Tyr) + 20 tRNA(Ala) + 12 tRNA(Arg) + 23 tRNA(Asn) + 16 tRNA(Gln) + 19 tRNA(Gly) + 6 tRNA(His) + 32 tRNA(Ile) + 39 tRNA(Leu) + 31 tRNA(Lys) + 6 tRNA(Met) + 18 tRNA(Phe) + 17 tRNA(Pro) + 27 tRNA(Ser) + 19 tRNA(Thr) + 8 tRNA(Trp) + 22 tRNA(Val) + 24 tRNA(Asp) + 23 tRNA (Glu) + PAS_chr3_0620_peptide | cytoplasm | - | - | -
r_PAS_chr3_0623_peptide_translation | 1374 H2O + 687 ATP + 687 GTP + 6 L-Tyrosyl-tRNA(Tyr) + 31 L-Alanyl-tRNA(Ala) + 14 L-Arginyl-tRNA(Arg) + 11 L-Asparaginyl-tRNA(Asn) + 3 L-Cysteinyl-tRNA(Cys) + 18 L-Glutaminyl-tRNA(Gln) + 18 Glycyl-tRNA(Gly) + 8 L-Histidyl-tRNA(His) + 27 L-Isoleucyl-tRNA(Ile) + 30 L-Leucyl-tRNA(Leu) + 22 L-Lysine-tRNA (Lys) + 8 L-Methionyl-tRNA (Met) + 18 L-Phenylalanyl-tRNA(Phe) + 13 L-Prolyl-tRNA(Pro) + 34 L-Seryl-tRNA(Ser) + 19 L-Threonyl-tRNA(Thr) + 2 L-Tryptophanyl-tRNA(Trp) + 23 L-Valyl-tRNA(Val) + 17 L-Aspartyl-tRNA(Asp) + 21 L-Glutamyl-tRNA(Glu) -> 1374 H+ + 1374 Phosphate + 687 ADP + 687 GDP + 6 tRNA(Tyr) + 31 tRNA(Ala) + 14 tRNA(Arg) + 11 tRNA(Asn) + 3 tRNA(Cys) + 18 tRNA(Gln) + 18 tRNA(Gly) + 8 tRNA(His) + 27 tRNA(Ile) + 30 tRNA(Leu) + 22 tRNA(Lys) + 8 tRNA(Met) + 18 tRNA(Phe) + 13 tRNA(Pro) + 34 tRNA(Ser) + 19 tRNA(Thr) + 2 tRNA(Trp) + 23 tRNA(Val) + 17 tRNA(Asp) + 21 tRNA (Glu) + PAS_chr3_0623_peptide | cytoplasm | - | - | -
r_PAS_chr3_0630_peptide_translation | 1150 H2O + 575 ATP + 575 GTP + 10 L-Tyrosyl-tRNA(Tyr) + 8 L-Alanyl-tRNA(Ala) + 12 L-Arginyl-tRNA(Arg) + 18 L-Asparaginyl-tRNA(Asn) + 4 L-Cysteinyl-tRNA(Cys) + 13 L-Glutaminyl-tRNA(Gln) + 8 Glycyl-tRNA(Gly) + 12 L-Histidyl-tRNA(His) + 25 L-Isoleucyl-tRNA(Ile) + 36 L-Leucyl-tRNA(Leu) + 21 L-Lysine-tRNA (Lys) + 6 L-Methionyl-tRNA (Met) + 12 L-Phenylalanyl-tRNA(Phe) + 12 L-Prolyl-tRNA(Pro) + 20 L-Seryl-tRNA(Ser) + 16 L-Threonyl-tRNA(Thr) + 5 L-Tryptophanyl-tRNA(Trp) + 11 L-Valyl-tRNA(Val) + 17 L-Aspartyl-tRNA(Asp) + 21 L-Glutamyl-tRNA(Glu) -> 1150 H+ + 1150 Phosphate + 575 ADP + 575 GDP + 10 tRNA(Tyr) + 8 tRNA(Ala) + 12 tRNA(Arg) + 18 tRNA(Asn) + 4 tRNA(Cys) + 13 tRNA(Gln) + 8 tRNA(Gly) + 12 tRNA(His) + 25 tRNA(Ile) + 36 tRNA(Leu) + 21 tRNA(Lys) + 6 tRNA(Met) + 12 tRNA(Phe) + 12 tRNA(Pro) + 20 tRNA(Ser) + 16 tRNA(Thr) + 5 tRNA(Trp) + 11 tRNA(Val) + 17 tRNA(Asp) + 21 tRNA (Glu) + PAS_chr3_0630_peptide | cytoplasm | - | - | -
r_PAS_chr3_0631_peptide_translation | 1390 H2O + 695 ATP + 695 GTP + 17 L-Tyrosyl-tRNA(Tyr) + 12 L-Alanyl-tRNA(Ala) + 19 L-Arginyl-tRNA(Arg) + 18 L-Asparaginyl-tRNA(Asn) + 6 L-Cysteinyl-tRNA(Cys) + 15 L-Glutaminyl-tRNA(Gln) + 24 Glycyl-tRNA(Gly) + 9 L-Histidyl-tRNA(His) + 15 L-Isoleucyl-tRNA(Ile) + 36 L-Leucyl-tRNA(Leu) + 22 L-Lysine-tRNA (Lys) + 8 L-Methionyl-tRNA (Met) + 20 L-Phenylalanyl-tRNA(Phe) + 16 L-Prolyl-tRNA(Pro) + 30 L-Seryl-tRNA(Ser) + 24 L-Threonyl-tRNA(Thr) + 4 L-Tryptophanyl-tRNA(Trp) + 19 L-Valyl-tRNA(Val) + 16 L-Aspartyl-tRNA(Asp) + 17 L-Glutamyl-tRNA(Glu) -> 1390 H+ + 1390 Phosphate + 695 ADP + 695 GDP + 17 tRNA(Tyr) + 12 tRNA(Ala) + 19 tRNA(Arg) + 18 tRNA(Asn) + 6 tRNA(Cys) + 15 tRNA(Gln) + 24 tRNA(Gly) + 9 tRNA(His) + 15 tRNA(Ile) + 36 tRNA(Leu) + 22 tRNA(Lys) + 8 tRNA(Met) + 20 tRNA(Phe) + 16 tRNA(Pro) + 30 tRNA(Ser) + 24 tRNA(Thr) + 4 tRNA(Trp) + 19 tRNA(Val) + 16 tRNA(Asp) + 17 tRNA (Glu) + PAS_chr3_0631_peptide | cytoplasm | - | - | -
r_PAS_chr3_0634_peptide_translation | 1658 H2O + 829 ATP + 829 GTP + 18 L-Tyrosyl-tRNA(Tyr) + 40 L-Alanyl-tRNA(Ala) + 13 L-Arginyl-tRNA(Arg) + 15 L-Asparaginyl-tRNA(Asn) + 7 L-Cysteinyl-tRNA(Cys) + 11 L-Glutaminyl-tRNA(Gln) + 38 Glycyl-tRNA(Gly) + 13 L-Histidyl-tRNA(His) + 29 L-Isoleucyl-tRNA(Ile) + 28 L-Leucyl-tRNA(Leu) + 27 L-Lysine-tRNA (Lys) + 14 L-Methionyl-tRNA (Met) + 15 L-Phenylalanyl-tRNA(Phe) + 22 L-Prolyl-tRNA(Pro) + 30 L-Seryl-tRNA(Ser) + 14 L-Threonyl-tRNA(Thr) + L-Tryptophanyl-tRNA(Trp) + 23 L-Valyl-tRNA(Val) + 25 L-Aspartyl-tRNA(Asp) + 31 L-Glutamyl-tRNA(Glu) -> 1658 H+ + 1658 Phosphate + 829 ADP + 829 GDP + 18 tRNA(Tyr) + 40 tRNA(Ala) + 13 tRNA(Arg) + 15 tRNA(Asn) + 7 tRNA(Cys) + 11 tRNA(Gln) + 38 tRNA(Gly) + 13 tRNA(His) + 29 tRNA(Ile) + 28 tRNA(Leu) + 27 tRNA(Lys) + 14 tRNA(Met) + 15 tRNA(Phe) + 22 tRNA(Pro) + 30 tRNA(Ser) + 14 tRNA(Thr) + tRNA(Trp) + 23 tRNA(Val) + 25 tRNA(Asp) + 31 tRNA (Glu) + PAS_chr3_0634_peptide | cytoplasm | - | - | -
r_PAS_chr3_0646_peptide_translation | 6822 H2O + 3411 ATP + 3411 GTP + 52 L-Tyrosyl-tRNA(Tyr) + 86 L-Alanyl-tRNA(Ala) + 121 L-Arginyl-tRNA(Arg) + 85 L-Asparaginyl-tRNA(Asn) + 8 L-Cysteinyl-tRNA(Cys) + 77 L-Glutaminyl-tRNA(Gln) + 82 Glycyl-tRNA(Gly) + 47 L-Histidyl-tRNA(His) + 96 L-Isoleucyl-tRNA(Ile) + 141 L-Leucyl-tRNA(Leu) + 128 L-Lysine-tRNA (Lys) + 32 L-Methionyl-tRNA (Met) + 65 L-Phenylalanyl-tRNA(Phe) + 71 L-Prolyl-tRNA(Pro) + 159 L-Seryl-tRNA(Ser) + 85 L-Threonyl-tRNA(Thr) + 29 L-Tryptophanyl-tRNA(Trp) + 90 L-Valyl-tRNA(Val) + 124 L-Aspartyl-tRNA(Asp) + 127 L-Glutamyl-tRNA(Glu) -> 6822 H+ + 6822 Phosphate + 3411 ADP + 3411 GDP + 52 tRNA(Tyr) + 86 tRNA(Ala) + 121 tRNA(Arg) + 85 tRNA(Asn) + 8 tRNA(Cys) + 77 tRNA(Gln) + 82 tRNA(Gly) + 47 tRNA(His) + 96 tRNA(Ile) + 141 tRNA(Leu) + 128 tRNA(Lys) + 32 tRNA(Met) + 65 tRNA(Phe) + 71 tRNA(Pro) + 159 tRNA(Ser) + 85 tRNA(Thr) + 29 tRNA(Trp) + 90 tRNA(Val) + 124 tRNA(Asp) + 127 tRNA (Glu) + PAS_chr3_0646_peptide | cytoplasm | - | - | -
r_PAS_chr3_0647_peptide_translation | 1958 H2O + 979 ATP + 979 GTP + 6 L-Tyrosyl-tRNA(Tyr) + 46 L-Alanyl-tRNA(Ala) + 19 L-Arginyl-tRNA(Arg) + 28 L-Asparaginyl-tRNA(Asn) + 3 L-Cysteinyl-tRNA(Cys) + 23 L-Glutaminyl-tRNA(Gln) + 38 Glycyl-tRNA(Gly) + 10 L-Histidyl-tRNA(His) + 27 L-Isoleucyl-tRNA(Ile) + 46 L-Leucyl-tRNA(Leu) + 29 L-Lysine-tRNA (Lys) + 11 L-Methionyl-tRNA (Met) + 21 L-Phenylalanyl-tRNA(Phe) + 22 L-Prolyl-tRNA(Pro) + 41 L-Seryl-tRNA(Ser) + 31 L-Threonyl-tRNA(Thr) + 2 L-Tryptophanyl-tRNA(Trp) + 35 L-Valyl-tRNA(Val) + 18 L-Aspartyl-tRNA(Asp) + 33 L-Glutamyl-tRNA(Glu) -> 1958 H+ + 1958 Phosphate + 979 ADP + 979 GDP + 6 tRNA(Tyr) + 46 tRNA(Ala) + 19 tRNA(Arg) + 28 tRNA(Asn) + 3 tRNA(Cys) + 23 tRNA(Gln) + 38 tRNA(Gly) + 10 tRNA(His) + 27 tRNA(Ile) + 46 tRNA(Leu) + 29 tRNA(Lys) + 11 tRNA(Met) + 21 tRNA(Phe) + 22 tRNA(Pro) + 41 tRNA(Ser) + 31 tRNA(Thr) + 2 tRNA(Trp) + 35 tRNA(Val) + 18 tRNA(Asp) + 33 tRNA (Glu) + PAS_chr3_0647_peptide | cytoplasm | - | - | -
r_PAS_chr3_0648_peptide_translation | 1386 H2O + 693 ATP + 693 GTP + 7 L-Tyrosyl-tRNA(Tyr) + 40 L-Alanyl-tRNA(Ala) + 14 L-Arginyl-tRNA(Arg) + 17 L-Asparaginyl-tRNA(Asn) + 5 L-Cysteinyl-tRNA(Cys) + 10 L-Glutaminyl-tRNA(Gln) + 29 Glycyl-tRNA(Gly) + 7 L-Histidyl-tRNA(His) + 14 L-Isoleucyl-tRNA(Ile) + 31 L-Leucyl-tRNA(Leu) + 20 L-Lysine-tRNA (Lys) + 12 L-Methionyl-tRNA (Met) + 15 L-Phenylalanyl-tRNA(Phe) + 13 L-Prolyl-tRNA(Pro) + 18 L-Seryl-tRNA(Ser) + 23 L-Threonyl-tRNA(Thr) + 2 L-Tryptophanyl-tRNA(Trp) + 32 L-Valyl-tRNA(Val) + 18 L-Aspartyl-tRNA(Asp) + 19 L-Glutamyl-tRNA(Glu) -> 1386 H+ + 1386 Phosphate + 693 ADP + 693 GDP + 7 tRNA(Tyr) + 40 tRNA(Ala) + 14 tRNA(Arg) + 17 tRNA(Asn) + 5 tRNA(Cys) + 10 tRNA(Gln) + 29 tRNA(Gly) + 7 tRNA(His) + 14 tRNA(Ile) + 31 tRNA(Leu) + 20 tRNA(Lys) + 12 tRNA(Met) + 15 tRNA(Phe) + 13 tRNA(Pro) + 18 tRNA(Ser) + 23 tRNA(Thr) + 2 tRNA(Trp) + 32 tRNA(Val) + 18 tRNA(Asp) + 19 tRNA (Glu) + PAS_chr3_0648_peptide | cytoplasm | - | - | -
r_PAS_chr3_0649_peptide_translation | 2134 H2O + 1067 ATP + 1067 GTP + 21 L-Tyrosyl-tRNA(Tyr) + 36 L-Alanyl-tRNA(Ala) + 18 L-Arginyl-tRNA(Arg) + 20 L-Asparaginyl-tRNA(Asn) + 6 L-Cysteinyl-tRNA(Cys) + 13 L-Glutaminyl-tRNA(Gln) + 46 Glycyl-tRNA(Gly) + 10 L-Histidyl-tRNA(His) + 45 L-Isoleucyl-tRNA(Ile) + 52 L-Leucyl-tRNA(Leu) + 20 L-Lysine-tRNA (Lys) + 19 L-Methionyl-tRNA (Met) + 41 L-Phenylalanyl-tRNA(Phe) + 27 L-Prolyl-tRNA(Pro) + 47 L-Seryl-tRNA(Ser) + 24 L-Threonyl-tRNA(Thr) + 15 L-Tryptophanyl-tRNA(Trp) + 39 L-Valyl-tRNA(Val) + 21 L-Aspartyl-tRNA(Asp) + 13 L-Glutamyl-tRNA(Glu) -> 2134 H+ + 2134 Phosphate + 1067 ADP + 1067 GDP + 21 tRNA(Tyr) + 36 tRNA(Ala) + 18 tRNA(Arg) + 20 tRNA(Asn) + 6 tRNA(Cys) + 13 tRNA(Gln) + 46 tRNA(Gly) + 10 tRNA(His) + 45 tRNA(Ile) + 52 tRNA(Leu) + 20 tRNA(Lys) + 19 tRNA(Met) + 41 tRNA(Phe) + 27 tRNA(Pro) + 47 tRNA(Ser) + 24 tRNA(Thr) + 15 tRNA(Trp) + 39 tRNA(Val) + 21 tRNA(Asp) + 13 tRNA (Glu) + PAS_chr3_0649_peptide | cytoplasm | - | - | -
r_PAS_chr3_0651_peptide_translation | 1658 H2O + 829 ATP + 829 GTP + 14 L-Tyrosyl-tRNA(Tyr) + 25 L-Alanyl-tRNA(Ala) + 23 L-Arginyl-tRNA(Arg) + 16 L-Asparaginyl-tRNA(Asn) + 2 L-Cysteinyl-tRNA(Cys) + 17 L-Glutaminyl-tRNA(Gln) + 19 Glycyl-tRNA(Gly) + 9 L-Histidyl-tRNA(His) + 25 L-Isoleucyl-tRNA(Ile) + 53 L-Leucyl-tRNA(Leu) + 37 L-Lysine-tRNA (Lys) + 5 L-Methionyl-tRNA (Met) + 13 L-Phenylalanyl-tRNA(Phe) + 20 L-Prolyl-tRNA(Pro) + 40 L-Seryl-tRNA(Ser) + 18 L-Threonyl-tRNA(Thr) + 2 L-Tryptophanyl-tRNA(Trp) + 23 L-Valyl-tRNA(Val) + 24 L-Aspartyl-tRNA(Asp) + 29 L-Glutamyl-tRNA(Glu) -> 1658 H+ + 1658 Phosphate + 829 ADP + 829 GDP + 14 tRNA(Tyr) + 25 tRNA(Ala) + 23 tRNA(Arg) + 16 tRNA(Asn) + 2 tRNA(Cys) + 17 tRNA(Gln) + 19 tRNA(Gly) + 9 tRNA(His) + 25 tRNA(Ile) + 53 tRNA(Leu) + 37 tRNA(Lys) + 5 tRNA(Met) + 13 tRNA(Phe) + 20 tRNA(Pro) + 40 tRNA(Ser) + 18 tRNA(Thr) + 2 tRNA(Trp) + 23 tRNA(Val) + 24 tRNA(Asp) + 29 tRNA (Glu) + PAS_chr3_0651_peptide | cytoplasm | - | - | -
r_PAS_chr3_0659_peptide_translation | 3178 H2O + 1589 ATP + 1589 GTP + 17 L-Tyrosyl-tRNA(Tyr) + 67 L-Alanyl-tRNA(Ala) + 30 L-Arginyl-tRNA(Arg) + 47 L-Asparaginyl-tRNA(Asn) + 10 L-Cysteinyl-tRNA(Cys) + 27 L-Glutaminyl-tRNA(Gln) + 74 Glycyl-tRNA(Gly) + 13 L-Histidyl-tRNA(His) + 50 L-Isoleucyl-tRNA(Ile) + 69 L-Leucyl-tRNA(Leu) + 50 L-Lysine-tRNA (Lys) + 22 L-Methionyl-tRNA (Met) + 32 L-Phenylalanyl-tRNA(Phe) + 42 L-Prolyl-tRNA(Pro) + 49 L-Seryl-tRNA(Ser) + 55 L-Threonyl-tRNA(Thr) + 9 L-Tryptophanyl-tRNA(Trp) + 41 L-Valyl-tRNA(Val) + 38 L-Aspartyl-tRNA(Asp) + 52 L-Glutamyl-tRNA(Glu) -> 3178 H+ + 3178 Phosphate + 1589 ADP + 1589 GDP + 17 tRNA(Tyr) + 67 tRNA(Ala) + 30 tRNA(Arg) + 47 tRNA(Asn) + 10 tRNA(Cys) + 27 tRNA(Gln) + 74 tRNA(Gly) + 13 tRNA(His) + 50 tRNA(Ile) + 69 tRNA(Leu) + 50 tRNA(Lys) + 22 tRNA(Met) + 32 tRNA(Phe) + 42 tRNA(Pro) + 49 tRNA(Ser) + 55 tRNA(Thr) + 9 tRNA(Trp) + 41 tRNA(Val) + 38 tRNA(Asp) + 52 tRNA (Glu) + PAS_chr3_0659_peptide | cytoplasm | - | - | -
r_PAS_chr3_0667_peptide_translation | 802 H2O + 401 ATP + 401 GTP + 6 L-Tyrosyl-tRNA(Tyr) + 12 L-Alanyl-tRNA(Ala) + 13 L-Arginyl-tRNA(Arg) + 10 L-Asparaginyl-tRNA(Asn) + 2 L-Cysteinyl-tRNA(Cys) + 5 L-Glutaminyl-tRNA(Gln) + 13 Glycyl-tRNA(Gly) + 5 L-Histidyl-tRNA(His) + 16 L-Isoleucyl-tRNA(Ile) + 18 L-Leucyl-tRNA(Leu) + 16 L-Lysine-tRNA (Lys) + 2 L-Methionyl-tRNA (Met) + 6 L-Phenylalanyl-tRNA(Phe) + 7 L-Prolyl-tRNA(Pro) + 13 L-Seryl-tRNA(Ser) + 11 L-Threonyl-tRNA(Thr) + 2 L-Tryptophanyl-tRNA(Trp) + 10 L-Valyl-tRNA(Val) + 12 L-Aspartyl-tRNA(Asp) + 21 L-Glutamyl-tRNA(Glu) -> 802 H+ + 802 Phosphate + 401 ADP + 401 GDP + 6 tRNA(Tyr) + 12 tRNA(Ala) + 13 tRNA(Arg) + 10 tRNA(Asn) + 2 tRNA(Cys) + 5 tRNA(Gln) + 13 tRNA(Gly) + 5 tRNA(His) + 16 tRNA(Ile) + 18 tRNA(Leu) + 16 tRNA(Lys) + 2 tRNA(Met) + 6 tRNA(Phe) + 7 tRNA(Pro) + 13 tRNA(Ser) + 11 tRNA(Thr) + 2 tRNA(Trp) + 10 tRNA(Val) + 12 tRNA(Asp) + 21 tRNA (Glu) + PAS_chr3_0667_peptide | cytoplasm | - | - | -
r_PAS_chr3_0674_peptide_translation | 2134 H2O + 1067 ATP + 1067 GTP + 24 L-Tyrosyl-tRNA(Tyr) + 31 L-Alanyl-tRNA(Ala) + 27 L-Arginyl-tRNA(Arg) + 24 L-Asparaginyl-tRNA(Asn) + 9 L-Cysteinyl-tRNA(Cys) + 14 L-Glutaminyl-tRNA(Gln) + 45 Glycyl-tRNA(Gly) + 12 L-Histidyl-tRNA(His) + 28 L-Isoleucyl-tRNA(Ile) + 59 L-Leucyl-tRNA(Leu) + 32 L-Lysine-tRNA (Lys) + 9 L-Methionyl-tRNA (Met) + 26 L-Phenylalanyl-tRNA(Phe) + 16 L-Prolyl-tRNA(Pro) + 39 L-Seryl-tRNA(Ser) + 25 L-Threonyl-tRNA(Thr) + 4 L-Tryptophanyl-tRNA(Trp) + 41 L-Valyl-tRNA(Val) + 28 L-Aspartyl-tRNA(Asp) + 40 L-Glutamyl-tRNA(Glu) -> 2134 H+ + 2134 Phosphate + 1067 ADP + 1067 GDP + 24 tRNA(Tyr) + 31 tRNA(Ala) + 27 tRNA(Arg) + 24 tRNA(Asn) + 9 tRNA(Cys) + 14 tRNA(Gln) + 45 tRNA(Gly) + 12 tRNA(His) + 28 tRNA(Ile) + 59 tRNA(Leu) + 32 tRNA(Lys) + 9 tRNA(Met) + 26 tRNA(Phe) + 16 tRNA(Pro) + 39 tRNA(Ser) + 25 tRNA(Thr) + 4 tRNA(Trp) + 41 tRNA(Val) + 28 tRNA(Asp) + 40 tRNA (Glu) + PAS_chr3_0674_peptide | cytoplasm | - | - | -
r_PAS_chr3_0675_peptide_translation | 2310 H2O + 1155 ATP + 1155 GTP + 24 L-Tyrosyl-tRNA(Tyr) + 49 L-Alanyl-tRNA(Ala) + 30 L-Arginyl-tRNA(Arg) + 14 L-Asparaginyl-tRNA(Asn) + 9 L-Cysteinyl-tRNA(Cys) + 8 L-Glutaminyl-tRNA(Gln) + 35 Glycyl-tRNA(Gly) + 17 L-Histidyl-tRNA(His) + 39 L-Isoleucyl-tRNA(Ile) + 41 L-Leucyl-tRNA(Leu) + 43 L-Lysine-tRNA (Lys) + 12 L-Methionyl-tRNA (Met) + 24 L-Phenylalanyl-tRNA(Phe) + 33 L-Prolyl-tRNA(Pro) + 38 L-Seryl-tRNA(Ser) + 28 L-Threonyl-tRNA(Thr) + 12 L-Tryptophanyl-tRNA(Trp) + 32 L-Valyl-tRNA(Val) + 48 L-Aspartyl-tRNA(Asp) + 41 L-Glutamyl-tRNA(Glu) -> 2310 H+ + 2310 Phosphate + 1155 ADP + 1155 GDP + 24 tRNA(Tyr) + 49 tRNA(Ala) + 30 tRNA(Arg) + 14 tRNA(Asn) + 9 tRNA(Cys) + 8 tRNA(Gln) + 35 tRNA(Gly) + 17 tRNA(His) + 39 tRNA(Ile) + 41 tRNA(Leu) + 43 tRNA(Lys) + 12 tRNA(Met) + 24 tRNA(Phe) + 33 tRNA(Pro) + 38 tRNA(Ser) + 28 tRNA(Thr) + 12 tRNA(Trp) + 32 tRNA(Val) + 48 tRNA(Asp) + 41 tRNA (Glu) + PAS_chr3_0675_peptide | cytoplasm | - | - | -